Generated by homology with MetaCyc database (JunGeng/Microbiota-D3), a genome-scale metabolic model of Coprococcus eutactus ATCC 27759: subsystems with one or two reactions (part 3 of 4)

1. acetyl-CoA C-acetyltransferase;acetoacetyl-CoA thiolase;acetyl-CoA acetyltransferase;acetoacetyl-CoA beta-ketothiolase, EC 2.3.1.9
   2 acetyl-CoA <-> acetoacetyl-CoA + CoA  (system)
   Genes: NQ536_RS07090
Subsystem: mevalonate pathway III (archaea)

1. acetyl-CoA C-acetyltransferase;acetoacetyl-CoA thiolase;acetyl-CoA acetyltransferase;acetoacetyl-CoA beta-ketothiolase, EC 2.3.1.9
   2 acetyl-CoA <-> acetoacetyl-CoA + CoA  (system)
   Genes: NQ536_RS07090
Subsystem: polyhydroxybutanoate biosynthesis

1. pyruvate synthase;pyruvate:ferredoxin oxidoreductase;pyruvate ferredoxin oxidoreductase;pyruvate-ferredoxin oxidoreductase, EC 1.2.7.1
   CoA + 2 Oxidized-ferredoxins + pyruvate <-> acetyl-CoA + CO2 + H+ + 2 Reduced-ferredoxins  (system)
   Genes: NQ536_RS04405 or NQ536_RS04410 or NQ536_RS04420
2. acetyl-CoA C-acetyltransferase;acetoacetyl-CoA thiolase;acetyl-CoA acetyltransferase;acetoacetyl-CoA beta-ketothiolase, EC 2.3.1.9
   2 acetyl-CoA <-> acetoacetyl-CoA + CoA  (system)
   Genes: NQ536_RS07090
Subsystem: pyruvate fermentation to acetone

1. pyruvate:pyruvate acetaldehydetransferase (decarboxylating);alpha-acetolactate synthase;(S)-2-acetolactate synthase, EC 2.2.1.6
   H+ + 2 pyruvate -> (S)-2-acetolactate + CO2  (system)
   Genes: ilvB or ilvN or ilvN or ilvB
2. (R)-2,3-dihydroxy-3-methylbutanoate isomeroreductase;(2R)-2,3-dihydroxy-3-methylbutanoate:NADP+ oxidoreductase (isomerizing), EC 1.1.1.86
   (S)-2-acetolactate + NADPH + H+ -> (2R)-2,3-dihydroxy-3-methylbutanoate + NADP+  (system)
   Genes: ilvC
Subsystem: L-valine biosynthesis

1. pyruvate:pyruvate acetaldehydetransferase (decarboxylating);alpha-acetolactate synthase;(S)-2-acetolactate synthase, EC 2.2.1.6
   H+ + 2 pyruvate -> (S)-2-acetolactate + CO2  (system)
   Genes: ilvB or ilvN or ilvN or ilvB
Subsystem: pyruvate fermentation to (R)-acetoin I

1. pyruvate:pyruvate acetaldehydetransferase (decarboxylating);alpha-acetolactate synthase;(S)-2-acetolactate synthase, EC 2.2.1.6
   H+ + 2 pyruvate -> (S)-2-acetolactate + CO2  (system)
   Genes: ilvB or ilvN or ilvN or ilvB
Subsystem: pyruvate fermentation to (R)-acetoin II

1. pyruvate:pyruvate acetaldehydetransferase (decarboxylating);alpha-acetolactate synthase;(S)-2-acetolactate synthase, EC 2.2.1.6
   H+ + 2 pyruvate -> (S)-2-acetolactate + CO2  (system)
   Genes: ilvB or ilvN or ilvN or ilvB
Subsystem: pyruvate fermentation to (S)-acetoin

1. pyruvate:pyruvate acetaldehydetransferase (decarboxylating);alpha-acetolactate synthase;(S)-2-acetolactate synthase, EC 2.2.1.6
   H+ + 2 pyruvate -> (S)-2-acetolactate + CO2  (system)
   Genes: ilvB or ilvN or ilvN or ilvB
2. (R)-2,3-dihydroxy-3-methylbutanoate isomeroreductase;(2R)-2,3-dihydroxy-3-methylbutanoate:NADP+ oxidoreductase (isomerizing), EC 1.1.1.86
   (S)-2-acetolactate + NADPH + H+ -> (2R)-2,3-dihydroxy-3-methylbutanoate + NADP+  (system)
   Genes: ilvC
Subsystem: pyruvate fermentation to isobutanol (engineered)

1. acetate kinase, EC 2.7.2.1
   acetate + ATP <-> acetyl phosphate + ADP  (system)
   Genes: NQ536_RS06680
2. phosphate acetyltransferase;phosphotransacetylase, EC 2.3.1.8
   acetyl-CoA + phosphate <-> acetyl phosphate + CoA  (system)
   Genes: pta
Subsystem: acetate and ATP formation from acetyl-CoA I

1. acetate kinase, EC 2.7.2.1
   acetate + ATP <-> acetyl phosphate + ADP  (system)
   Genes: NQ536_RS06680
2. phosphate acetyltransferase;phosphotransacetylase, EC 2.3.1.8
   acetyl-CoA + phosphate <-> acetyl phosphate + CoA  (system)
   Genes: pta
Subsystem: acetylene degradation

1. acetate kinase, EC 2.7.2.1
   acetate + ATP <-> acetyl phosphate + ADP  (system)
   Genes: NQ536_RS06680
2. phosphate acetyltransferase;phosphotransacetylase, EC 2.3.1.8
   acetyl-CoA + phosphate <-> acetyl phosphate + CoA  (system)
   Genes: pta
Subsystem: ethanolamine utilization

1. acetate kinase, EC 2.7.2.1
   acetate + ATP <-> acetyl phosphate + ADP  (system)
   Genes: NQ536_RS06680
Subsystem: glycine degradation (Stickland reaction)

1. acetate kinase, EC 2.7.2.1
   acetate + ATP <-> acetyl phosphate + ADP  (system)
   Genes: NQ536_RS06680
2. phosphate acetyltransferase;phosphotransacetylase, EC 2.3.1.8
   acetyl-CoA + phosphate <-> acetyl phosphate + CoA  (system)
   Genes: pta
Subsystem: methanogenesis from acetate

1. acetate kinase, EC 2.7.2.1
   acetate + ATP <-> acetyl phosphate + ADP  (system)
   Genes: NQ536_RS06680
2. methenyl tetrahydrofolate cyclohydrolase;methenyltetrahydrofolate cyclohydrolase;5,10-methenyltetrahydrofolate 5-hydrolase (decyclizing);5,10-methenyl-tetrahydropteroyl-[gamma-Glu] 5-hydrolase (decyclizing), EC 3.5.4.9
   5-10-METHENYL-THF-GLU-N + H2O <-> FORMYL-THF-GLU-N + H+  (system)
   Genes: folD
Subsystem: purine nucleobases degradation I (anaerobic)

1. acetate kinase, EC 2.7.2.1
   acetate + ATP <-> acetyl phosphate + ADP  (system)
   Genes: NQ536_RS06680
2. phosphate acetyltransferase;phosphotransacetylase, EC 2.3.1.8
   acetyl-CoA + phosphate <-> acetyl phosphate + CoA  (system)
   Genes: pta
Subsystem: pyruvate fermentation to acetate II

1. trehalose synthase, EC 5.4.99.16
   alpha-maltose <-> alpha,alpha-trehalose  (system)
   Genes: NQ536_RS10775
2. phosphoglucomutase;alpha-phosphoglucomutase, EC 5.4.2.2
   alpha-D-glucopyranose 1-phosphate <-> D-glucose-6-phosphate  (system)
   Genes: NQ536_RS01705 or NQ536_RS01700 or WP_022058178.1 or NQ536_RS01710
Subsystem: glycogen biosynthesis III (from alpha-maltose 1-phosphate)

1. trehalose synthase, EC 5.4.99.16
   alpha-maltose <-> alpha,alpha-trehalose  (system)
   Genes: NQ536_RS10775
Subsystem: trehalose biosynthesis IV

1. D-xylulose-5-phosphate cytidylyltransferase
   CTP + H+ + D-xylulose 5-phosphate -> CDP-D-xylulose + diphosphate  (system)
   Genes: NQ536_RS00970
   Evidence: PMID 22328666
Subsystem: CDP-D-arabitol biosynthesis

1. pesudooxynicotine oxidase;pseudooxynicotine oxidase, EC 1.4.3.24
   pseudooxynicotine + oxygen + H2O -> 4-oxo-4-(pyridin-3-yl)butanal + hydrogen peroxide + methylamine  (system)
   Genes: ltrA
2. 3-succinoylsemialdehyde-pyridine dehydrogenase, EC 1.2.1.83
   4-oxo-4-(pyridin-3-yl)butanal + NADP+ + H2O -> 4-oxo-4-(3-pyridyl)-butanoate + NADPH + 2 H+  (system)
   Genes: ltrA
Subsystem: nicotine degradation IV

1. NADPH-dependent beta-ketoacyl reductase;(3R)-3-hydroxyacyl-[acyl-carrier protein]:NADP+ oxidoreductase;3-oxoacyl-[ACP] reductase, EC 2.3.1.86, 2.3.1.85, 1.1.1.100
   3-Oxoacyl-[acyl-carrier protein] + NADPH + H+ -> NADP+ + (R)-3-Hydroxyacyl-[acyl-carrier protein]  (system)
   Genes: WP_004851299.1
2. enoyl-[acyl-carrier-protein] reductase (NADH);2,3,4-saturated-fatty-acid-[acp] reductase;2,3,4-saturated fatty acyl-[acp]:NAD+ oxidoreductase, EC 1.3.1.9
   NADH + H+ + trans-2,3-Dehydroacyl-[acyl-carrier protein] -> NAD+ + Saturated-Fatty-Acyl-ACPs  (system)
   Genes: fabV
Subsystem: fatty acid elongation -- saturated

1. 2-oxoglutaramate amidase;2-oxoglutaramate omega-amidase;2-ketoglutaramate amidase, EC 3.5.1.111
   2-oxoglutaramate + H2O -> 2-oxoglutarate + ammonium  (system)
   Genes: WP_004851488.1
   Evidence: PMID 21288482
Subsystem: S-methyl-5-thio-alpha-D-ribose 1-phosphate degradation I

1. 2-oxoglutaramate amidase;2-oxoglutaramate omega-amidase;2-ketoglutaramate amidase, EC 3.5.1.111
   2-oxoglutaramate + H2O -> 2-oxoglutarate + ammonium  (system)
   Genes: WP_004851488.1
   Evidence: PMID 21288482
Subsystem: nicotine degradation I (pyridine pathway)

1. serine racemase, EC 5.1.1.18
   L-serine -> D-serine  (system)
   Genes: alr
Subsystem: D-serine metabolism

1. serine racemase, EC 5.1.1.18
   L-serine -> D-serine  (system)
   Genes: alr
Subsystem: vancomycin resistance II

1. 4-O-beta-D-mannosyl-D-glucose phosphorylase, EC 2.4.1.281
   beta-D-mannosyl-(1rarr4)-D-glucose + phosphate <-> D-Glucose + alpha-D-mannose 1-phosphate  (system)
   Genes: NQ536_RS01755
Subsystem: beta-(1,4)-mannan degradation

1. enoyl-[acyl-carrier-protein] reductase (NADH)
   NADH + H+ + trans-2,3-Dehydroacyl-[acyl-carrier protein] -> NAD+ + Saturated-Fatty-Acyl-ACPs  (system)
   Genes: fabV
Subsystem: triclosan resistance

1. glucosyl-oleandomycin glucohydrolase
   glucosyl-oleandomycin + H2O -> D-Glucose + oleandomycin  (system)
   Genes: NQ536_RS02820
   Evidence: PMID 1530845
2. glucosyl-oleandomycin-exporting ATPase, EC 7.6.2.2
   ATP + H2O -> ADP + H+ + phosphate  (system)
   Genes: NQ536_RS00665 or NQ536_RS00605 or NQ536_RS08310
Subsystem: oleandomycin activation/inactivation

1. UDP-N-acetylmuramoyl-L-alanyl-D-glutamyl-meso-2,6-diaminopimelyl-D-alanyl-D-alanine:di-trans,poly-cis-undecaprenyl phosphate phospho-N-acetylmuramoyl-pentapeptide-transferase, EC 2.7.8.13
   UDP-N-acetyl-alpha-D-muramoyl-L-alanyl-gamma-D-glutamyl-L-lysyl-D-alanyl-D-alanine + di-trans,octa-cis-undecaprenyl phosphate <-> undecaprenyl-diphospho-N-acetylmuramoyl-L-alanyl-gamma-D-glutamyl-L-lysyl- D-alanyl-D-alanine + UMP  (system)
   Genes: mraY
2. UDP-N-acetylglucosamine--N-acetylmuramyl-(pentapeptide) pyrophosphoryl-undecaprenol N-acetylglucosamine transferase, EC 2.4.1.227
   undecaprenyl-diphospho-N-acetylmuramoyl-L-alanyl-gamma-D-glutamyl-L-lysyl- D-alanyl-D-alanine + UDP-N-acetyl-alpha-D-glucosamine -> ditrans,octacis-undecaprenyldiphospho-N-acetyl-(N-acetyl-beta-D-glucosaminyl)muramoyl-L-alanyl-gamma-D-glutamyl-L-lysyl-D-alanyl-D-alanine + H+ + UDP  (system)
   Genes: NQ536_RS00465
Subsystem: peptidoglycan biosynthesis IV (Enterococcus faecium)

1. [acyl-carrier-protein] S-acetyltransferase;acetyl CoA:ACP transacylase;acetyl-CoA:ACP transacylase, EC 2.3.1.86, 2.3.1.85, 2.3.1.38
   acetyl-CoA + Acyl carrier protein <-> Acetyl-ACP + CoA  (system)
   Genes: NQ536_RS00575
Subsystem: fatty acid biosynthesis initiation II

1. [acyl-carrier-protein] S-acetyltransferase;acetyl CoA:ACP transacylase;acetyl-CoA:ACP transacylase, EC 2.3.1.86, 2.3.1.85, 2.3.1.38
   acetyl-CoA + Acyl carrier protein <-> Acetyl-ACP + CoA  (system)
   Genes: NQ536_RS00575
Subsystem: superpathway of fatty acid biosynthesis initiation (E. coli)

1. L-threonine-O-3-phosphate decarboxylase;threonine-phosphate decarboxylase, EC 4.1.1.81
   L-threonine 3-O-phosphate + H+ -> CO2 + (R)-1-amino-2-propanol O-2-phosphate  (system)
   Genes: NQ536_RS12710
Subsystem: aminopropanol phosphate biosynthesis I

1. 3-methyl-2-oxobutanoate hydroxymethyltransferase;ketopantoate hydroxymethyltransferase, EC 2.1.2.11
   3-methyl-2-oxobutanoate + (-)CH2H4folate + H2O <-> 2-dehydropantoate + H4PteGlun  (system)
   Genes: panB
2. pantoate:beta-alanine ligase;pantoate beta-alanine ligase;pantothenate synthetase, EC 6.3.2.1
   ATP + beta-alanine + (R)-pantoate -> AMP + (R)-pantothenate + diphosphate + H+  (system)
   Genes: panC
Subsystem: phosphopantothenate biosynthesis I

1. 4-hydroxybutyrate coenzyme A transferase;4-hydroxybutyrate CoA-transferase
   4-hydroxybutanoate + acetyl-CoA -> 4-hydroxybutanoyl-CoA + acetate  (system)
   Genes: NQ536_RS11170
2. butyryl-CoA dehydrogenase;butanoyl-CoA dehydrogenase, EC 1.3.8.1
   butanoyl-CoA + ETF-Oxidized + H+ <-> crotonyl-CoA + ETF-Reduced  (system)
   Genes: NQ536_RS07075
   Evidence: PMID 13130521, 13319294, 13130522, 7601336
Subsystem: 4-aminobutanoate degradation V

1. 4-hydroxybutyrate coenzyme A transferase;4-hydroxybutyrate CoA-transferase
   4-hydroxybutanoate + acetyl-CoA -> 4-hydroxybutanoyl-CoA + acetate  (system)
   Genes: NQ536_RS11170
2. butyryl-CoA dehydrogenase;butanoyl-CoA dehydrogenase, EC 1.3.8.1
   butanoyl-CoA + ETF-Oxidized + H+ <-> crotonyl-CoA + ETF-Reduced  (system)
   Genes: NQ536_RS07075
   Evidence: PMID 13130521, 13319294, 13130522, 7601336
Subsystem: succinate fermentation to butanoate

1. 4-coumaroyl-CoA synthetase;4-coumarate coenzyme A ligase;4-coumarate:CoA ligase;4-coumarate--CoA ligase;4-coumarate-CoA ligase, EC 6.2.1.12
   ATP + CoA + 4-coumarate -> AMP + (E)-4-coumaroyl-CoA + diphosphate  (system)
   Genes: NQ536_RS10240
Subsystem: 4-coumarate degradation (aerobic)

1. 4-coumaroyl-CoA synthetase;4-coumarate coenzyme A ligase;4-coumarate:CoA ligase;4-coumarate--CoA ligase;4-coumarate-CoA ligase, EC 6.2.1.12
   ATP + CoA + 4-coumarate -> AMP + (E)-4-coumaroyl-CoA + diphosphate  (system)
   Genes: NQ536_RS10240
Subsystem: 4-coumarate degradation (anaerobic)

1. 4-coumaroyl-CoA synthetase;4-coumarate coenzyme A ligase;4-coumarate:CoA ligase;4-coumarate--CoA ligase;4-coumarate-CoA ligase, EC 6.2.1.12
   ATP + CoA + 4-coumarate -> AMP + (E)-4-coumaroyl-CoA + diphosphate  (system)
   Genes: NQ536_RS10240
Subsystem: 4-hydroxybenzoate biosynthesis III (plants)

1. 4-coumaroyl-CoA synthetase;4-coumarate coenzyme A ligase;4-coumarate:CoA ligase;4-coumarate--CoA ligase;4-coumarate-CoA ligase, EC 6.2.1.12
   ATP + CoA + 4-coumarate -> AMP + (E)-4-coumaroyl-CoA + diphosphate  (system)
   Genes: NQ536_RS10240
Subsystem: 6-gingerol analog biosynthesis (engineered)

1. 4-coumaroyl-CoA synthetase;4-coumarate coenzyme A ligase;4-coumarate:CoA ligase;4-coumarate--CoA ligase;4-coumarate-CoA ligase, EC 6.2.1.12
   ATP + CoA + 4-coumarate -> AMP + (E)-4-coumaroyl-CoA + diphosphate  (system)
   Genes: NQ536_RS10240
2. trans-caffeate--CoA ligase;trans-caffeate:CoA ligase;trans-caffeate coenzyme A ligase;caffeoyl-CoA synthetase;caffeate-CoA ligase, EC 6.2.1.12
   ATP + CoA + trans-caffeate -> AMP + trans-caffeoyl-CoA + diphosphate  (system)
   Genes: NQ536_RS10240
Subsystem: coumarins biosynthesis (engineered)

1. 4-coumaroyl-CoA synthetase;4-coumarate coenzyme A ligase;4-coumarate:CoA ligase;4-coumarate--CoA ligase;4-coumarate-CoA ligase, EC 6.2.1.12
   ATP + CoA + 4-coumarate -> AMP + (E)-4-coumaroyl-CoA + diphosphate  (system)
   Genes: NQ536_RS10240
Subsystem: flavonoid biosynthesis

1. 4-coumaroyl-CoA synthetase;4-coumarate coenzyme A ligase;4-coumarate:CoA ligase;4-coumarate--CoA ligase;4-coumarate-CoA ligase, EC 6.2.1.12
   ATP + CoA + 4-coumarate -> AMP + (E)-4-coumaroyl-CoA + diphosphate  (system)
   Genes: NQ536_RS10240
Subsystem: flavonoid di-C-glucosylation

1. 4-coumaroyl-CoA synthetase;4-coumarate coenzyme A ligase;4-coumarate:CoA ligase;4-coumarate--CoA ligase;4-coumarate-CoA ligase, EC 6.2.1.12
   ATP + CoA + 4-coumarate -> AMP + (E)-4-coumaroyl-CoA + diphosphate  (system)
   Genes: NQ536_RS10240
Subsystem: naringenin biosynthesis (engineered)

1. 4-coumaroyl-CoA synthetase;4-coumarate coenzyme A ligase;4-coumarate:CoA ligase;4-coumarate--CoA ligase;4-coumarate-CoA ligase, EC 6.2.1.12
   ATP + CoA + 4-coumarate -> AMP + (E)-4-coumaroyl-CoA + diphosphate  (system)
   Genes: NQ536_RS10240
Subsystem: phaselate biosynthesis

1. 4-coumaroyl-CoA synthetase;4-coumarate coenzyme A ligase;4-coumarate:CoA ligase;4-coumarate--CoA ligase;4-coumarate-CoA ligase, EC 6.2.1.12
   ATP + CoA + 4-coumarate -> AMP + (E)-4-coumaroyl-CoA + diphosphate  (system)
   Genes: NQ536_RS10240
Subsystem: phenylpropanoid biosynthesis

1. 4-coumaroyl-CoA synthetase;4-coumarate coenzyme A ligase;4-coumarate:CoA ligase;4-coumarate--CoA ligase;4-coumarate-CoA ligase, EC 6.2.1.12
   ATP + CoA + 4-coumarate -> AMP + (E)-4-coumaroyl-CoA + diphosphate  (system)
   Genes: NQ536_RS10240
Subsystem: rosmarinic acid biosynthesis I

1. 4-coumaroyl-CoA synthetase;4-coumarate coenzyme A ligase;4-coumarate:CoA ligase;4-coumarate--CoA ligase;4-coumarate-CoA ligase, EC 6.2.1.12
   ATP + CoA + 4-coumarate -> AMP + (E)-4-coumaroyl-CoA + diphosphate  (system)
   Genes: NQ536_RS10240
Subsystem: umbelliferone biosynthesis

1. 4-coumaroyl-CoA synthetase;4-coumarate coenzyme A ligase;4-coumarate:CoA ligase;4-coumarate--CoA ligase;4-coumarate-CoA ligase, EC 6.2.1.12
   ATP + CoA + 4-coumarate -> AMP + (E)-4-coumaroyl-CoA + diphosphate  (system)
   Genes: NQ536_RS10240
Subsystem: xanthohumol biosynthesis

1. triazine hydrolase;atrazine chlorohydrolase, EC 3.8.1.8
   atrazine + H2O -> chloride + hydroxyatrazine + H+  (system)
   Genes: NQ536_RS09930
Subsystem: atrazine degradation I (aerobic)

1. triazine hydrolase;atrazine chlorohydrolase, EC 3.8.1.8
   atrazine + H2O -> chloride + hydroxyatrazine + H+  (system)
   Genes: NQ536_RS09930
Subsystem: atrazine degradation III

1. NADHX epimerase, EC 5.1.99.6
   (R)-NADHX -> (S)-NADHX  (system)
   Genes: NQ536_RS04580
   Evidence: PMID 21994945
Subsystem: NADH repair

1. 3-[(3aS,4S,7aS)-7a-methyl-1,5-dioxo-octahydro-1H-inden-4-yl]propanoyl:CoA ligase;acyl-CoA synthetase, EC 6.2.1.41
   ATP + CoA + 3-[(3aS,4S,7aS)-7a-methyl-1,5-dioxo-octahydro-1H-inden-4-yl]propanoate -> AMP + 3-[(3aS,4S,7aS)-7a-methyl-1,5-dioxo-octahydro-1H-inden-4-yl]propanoyl-CoA + diphosphate  (system)
   Genes: NQ536_RS13225
Subsystem: androstenedione degradation

1. (R)-3-hydroxystearoyl-[acyl-carrier-protein]:NADP+ oxidoreductase;(R)-3-hydroxystearoyl-[acp] reductase, EC 2.3.1.86, 1.1.1.100
   3-Oxostearoyl-[acp] + NADPH + H+ -> NADP+ + O-(S-3R-hydroxyoctadecanoylpantetheine-4'-phosphoryl)-L-serine residue  (system)
   Genes: WP_004851299.1
Subsystem: stearate biosynthesis II (bacteria and plants)

1. (R)-3-hydroxystearoyl-[acyl-carrier-protein]:NADP+ oxidoreductase;(R)-3-hydroxystearoyl-[acp] reductase, EC 2.3.1.86, 1.1.1.100
   3-Oxostearoyl-[acp] + NADPH + H+ -> NADP+ + O-(S-3R-hydroxyoctadecanoylpantetheine-4'-phosphoryl)-L-serine residue  (system)
   Genes: WP_004851299.1
Subsystem: stearate biosynthesis III (fungi)

1. (11Z)-3-oxo-icos-11-enoyl-[acp] synthase, EC 2.3.1.179, 2.3.1.41
   Malonyl-acyl-carrierprotein- + O-(S-(9Z)-octadecenoylpantetheine-4'-phosphoryl)-L-serine residue + H+ -> 11Z-3-oxo-icos-11-enoyl-ACPs + Acyl carrier protein + CO2  (system)
   Genes: fabF or fabF
   Evidence: PMID 11566998
2. (11Z)-3-oxo-icos-11-enoyl-[acp] reductase, EC 1.1.1.100
   11Z-3-oxo-icos-11-enoyl-ACPs + NADPH + H+ -> 3R-11Z-3-hydroxy-icos-11-enoyl-ACPs + NADP+  (system)
   Genes: fabG
Subsystem: gondoate biosynthesis (anaerobic)

1. L-proline--[peptidyl-carrier protein] ligase, EC 6.2.1.53
   ATP + ACP + L-proline -> AMP + Bmp1-L-proline + diphosphate  (system)
   Genes: NQ536_RS10990
Subsystem: brominated pyrroles biosynthesis

1. aspartate aminotransferase;aspartate transaminase, EC 2.6.1.1
   2-oxoglutarate + L-aspartate <-> L-glutamate + oxaloacetate  (system)
   Genes: NQ536_RS00425
Subsystem: L-asparagine degradation III (mammalian)

1. aspartate aminotransferase;aspartate transaminase, EC 2.6.1.1
   2-oxoglutarate + L-aspartate <-> L-glutamate + oxaloacetate  (system)
   Genes: NQ536_RS00425
Subsystem: L-aspartate biosynthesis

1. aspartate aminotransferase;aspartate transaminase, EC 2.6.1.1
   2-oxoglutarate + L-aspartate <-> L-glutamate + oxaloacetate  (system)
   Genes: NQ536_RS00425
Subsystem: L-aspartate degradation I

1. aspartate aminotransferase;aspartate transaminase, EC 2.6.1.1
   2-oxoglutarate + L-aspartate <-> L-glutamate + oxaloacetate  (system)
   Genes: NQ536_RS00425
Subsystem: L-aspartate degradation II

1. aspartate aminotransferase;aspartate transaminase, EC 2.6.1.1
   2-oxoglutarate + L-aspartate <-> L-glutamate + oxaloacetate  (system)
   Genes: NQ536_RS00425
Subsystem: L-glutamate degradation II

1. N,N'-diacetylchitobiose phosphorylase, EC 2.4.1.280
   Chitobiose + phosphate <-> N-acetyl-alpha-D-glucosamine 1-phosphate + N-Acetyl-D-glucosamine  (system)
   Genes: NQ536_RS06100
Subsystem: chitin derivatives degradation

1. acetyl-CoA carboxyltransferase;acetyl-CoA carboxylase;acetyl-CoA carboxytransferase;acetyl/propionyl-coa carboxylase alpha chain;Biotin carboxylase;acetyl CoA carboxytransferase, EC 2.1.3.15
   acetyl-CoA + a [BCCP dimer]-N6-carboxybiotinyl-L-lysine -> malonyl-CoA + a [BCCP dimer]-N6-biotinyl-L-lysine  (system)
   Genes: WP_044998150.1
2. propionyl-CoA carboxylase;propionyl CoA carboxylase, EC 6.4.1.3
   ATP + hydrogencarbonate + propanoyl-CoA <-> ADP + (S)-methylmalonyl-CoA + H+ + phosphate  (system)
   Genes: NQ536_RS06135
Subsystem: 3-hydroxypropanoate cycle

1. acetyl-CoA carboxyltransferase;acetyl-CoA carboxylase;acetyl-CoA carboxytransferase;acetyl/propionyl-coa carboxylase alpha chain;Biotin carboxylase;acetyl CoA carboxytransferase, EC 2.1.3.15
   acetyl-CoA + a [BCCP dimer]-N6-carboxybiotinyl-L-lysine -> malonyl-CoA + a [BCCP dimer]-N6-biotinyl-L-lysine  (system)
   Genes: WP_044998150.1
2. biotin--[acetyl-CoA carboxylase] synthetase;biotin-[acetyl-CoA-carboxylase] ligase, EC 6.3.4.15
   ATP + 3-methylcrotonoyl-CoA-carboxylase-lysine + biotin -> AMP + BCCP-biotin-L-lysine + diphosphate + H+  (system)
   Genes: NQ536_RS03920
Subsystem: biotin-carboxyl carrier protein assembly

1. acetyl-CoA carboxyltransferase;acetyl-CoA carboxylase;acetyl-CoA carboxytransferase;acetyl/propionyl-coa carboxylase alpha chain;Biotin carboxylase;acetyl CoA carboxytransferase, EC 2.1.3.15
   acetyl-CoA + a [BCCP dimer]-N6-carboxybiotinyl-L-lysine -> malonyl-CoA + a [BCCP dimer]-N6-biotinyl-L-lysine  (system)
   Genes: WP_044998150.1
Subsystem: candicidin biosynthesis

1. acetyl-CoA carboxyltransferase;acetyl-CoA carboxylase;acetyl-CoA carboxytransferase;acetyl/propionyl-coa carboxylase alpha chain;Biotin carboxylase;acetyl CoA carboxytransferase, EC 2.1.3.15
   acetyl-CoA + a [BCCP dimer]-N6-carboxybiotinyl-L-lysine -> malonyl-CoA + a [BCCP dimer]-N6-biotinyl-L-lysine  (system)
   Genes: WP_044998150.1
Subsystem: glyoxylate assimilation

1. uroporphyrinogen-III C-methyltransferase;uroporphyrin-III (C2)-methyltransferase;S-adenosyl-L-methionine:uroporphyrinogen-III C-methyltransferase;uroporphyrinogen-III (C2)-methyltransferase
   S-Adenosyl-L-methionine + uroporphyrinogen-III -> S-adenosyl-L-homocysteine + precorrin-1 + H+  (system)
   Genes: cobA
2. uroporphyrinogen-III (C7)-methyltransferase;uroporphyrin-III (C7)-methyltransferase;precorrin-1 C-methyltransferase;S-adenosyl-L-methionine:precorrin-1 C-methyltransferase
   precorrin-1 + S-Adenosyl-L-methionine -> S-adenosyl-L-homocysteine + precorrin-2  (system)
   Genes: cobA
Subsystem: cob(II)yrinate a,c-diamide biosynthesis I (early cobalt insertion)

1. uroporphyrinogen-III C-methyltransferase;uroporphyrin-III (C2)-methyltransferase;S-adenosyl-L-methionine:uroporphyrinogen-III C-methyltransferase;uroporphyrinogen-III (C2)-methyltransferase
   S-Adenosyl-L-methionine + uroporphyrinogen-III -> S-adenosyl-L-homocysteine + precorrin-1 + H+  (system)
   Genes: cobA
2. uroporphyrinogen-III (C7)-methyltransferase;uroporphyrin-III (C7)-methyltransferase;precorrin-1 C-methyltransferase;S-adenosyl-L-methionine:precorrin-1 C-methyltransferase
   precorrin-1 + S-Adenosyl-L-methionine -> S-adenosyl-L-homocysteine + precorrin-2  (system)
   Genes: cobA
Subsystem: cob(II)yrinate a,c-diamide biosynthesis II (late cobalt incorporation)

1. uroporphyrinogen-III C-methyltransferase;uroporphyrin-III (C2)-methyltransferase;S-adenosyl-L-methionine:uroporphyrinogen-III C-methyltransferase;uroporphyrinogen-III (C2)-methyltransferase
   S-Adenosyl-L-methionine + uroporphyrinogen-III -> S-adenosyl-L-homocysteine + precorrin-1 + H+  (system)
   Genes: cobA
2. uroporphyrinogen-III (C7)-methyltransferase;uroporphyrin-III (C7)-methyltransferase;precorrin-1 C-methyltransferase;S-adenosyl-L-methionine:precorrin-1 C-methyltransferase
   precorrin-1 + S-Adenosyl-L-methionine -> S-adenosyl-L-homocysteine + precorrin-2  (system)
   Genes: cobA
Subsystem: factor 430 biosynthesis

1. uroporphyrinogen-III C-methyltransferase;uroporphyrin-III (C2)-methyltransferase;S-adenosyl-L-methionine:uroporphyrinogen-III C-methyltransferase;uroporphyrinogen-III (C2)-methyltransferase
   S-Adenosyl-L-methionine + uroporphyrinogen-III -> S-adenosyl-L-homocysteine + precorrin-1 + H+  (system)
   Genes: cobA
2. uroporphyrinogen-III (C7)-methyltransferase;uroporphyrin-III (C7)-methyltransferase;precorrin-1 C-methyltransferase;S-adenosyl-L-methionine:precorrin-1 C-methyltransferase
   precorrin-1 + S-Adenosyl-L-methionine -> S-adenosyl-L-homocysteine + precorrin-2  (system)
   Genes: cobA
Subsystem: siroheme biosynthesis

1. malonyl CoA-acyl carrier protein transacylase;[acyl-carrier-protein] S-malonyltransferase;[acp] S-malonyltransferase;malonyl-CoA:ACP transacylase;[acyl-carrier protein] S-malonyltransferase;malonyl CoA-acyl carrier protein transacylase, mitochondrial;malonyl-CoA:[acyl-carrier protein] S-malonyltransferase, EC 2.3.1.86, 2.3.1.85, 2.3.1.39
   Acyl carrier protein + malonyl-CoA -> CoA + Malonyl-acyl-carrierprotein-  (system)
   Genes: fabD
Subsystem: fatty acid biosynthesis (plant mitochondria)

1. malonyl CoA-acyl carrier protein transacylase;[acyl-carrier-protein] S-malonyltransferase;[acp] S-malonyltransferase;malonyl-CoA:ACP transacylase;[acyl-carrier protein] S-malonyltransferase;malonyl CoA-acyl carrier protein transacylase, mitochondrial;malonyl-CoA:[acyl-carrier protein] S-malonyltransferase, EC 2.3.1.86, 2.3.1.85, 2.3.1.39
   Acyl carrier protein + malonyl-CoA -> CoA + Malonyl-acyl-carrierprotein-  (system)
   Genes: fabD
Subsystem: mupirocin biosynthesis

1. malonyl CoA-acyl carrier protein transacylase;[acyl-carrier-protein] S-malonyltransferase;[acp] S-malonyltransferase;malonyl-CoA:ACP transacylase;[acyl-carrier protein] S-malonyltransferase;malonyl CoA-acyl carrier protein transacylase, mitochondrial;malonyl-CoA:[acyl-carrier protein] S-malonyltransferase, EC 2.3.1.86, 2.3.1.85, 2.3.1.39
   Acyl carrier protein + malonyl-CoA -> CoA + Malonyl-acyl-carrierprotein-  (system)
   Genes: fabD
2. acetoacetyl-[acp] reductase;acetoacyl-[acp] reductase;acetoacetyl-[acyl-carrier-protein]:NADPH+ oxidoreductase;acetoacetyl-[acyl-carrier protein] reductase;3-oxoacyl-[acyl-carrier-protein] reductase, EC 2.3.1.86, 2.3.1.85, 1.1.1.100
   Acetoacetyl-ACP + NADPH + H+ -> Beta-3-hydroxybutyryl-ACPs + NADP+  (system)
   Genes: WP_004851299.1
Subsystem: octanoyl-[acyl-carrier protein] biosynthesis (mitochondria, yeast)

1. sucrose beta-fructofuranosidase;sucrose alpha-glucosidase;neutral/alkaline invertase;sucrose invertase, EC 3.2.1.26, 3.2.1.48
   sucrose + H2O -> beta-D-fructofuranose + D-Glucose  (system)
   Genes: NQ536_RS04370
2. triose phosphate isomerase;D-glyceraldehyde-3-phosphate aldose-ketose-isomerase;triosephosphate isomerase;triose-phosphate isomerase, EC 5.3.1.1
   D-glyceraldehyde 3-phosphate <-> glycerone phosphate  (system)
   Genes: tpiA
Subsystem: sucrose degradation V (sucrose alpha-glucosidase)

1. pyruvate synthase;pyruvate:ferredoxin oxidoreductase;pyruvate ferredoxin oxidoreductase;pyruvate-ferredoxin oxidoreductase, EC 1.2.7.1
   CoA + 2 Oxidized-ferredoxins + pyruvate <-> acetyl-CoA + CO2 + H+ + 2 Reduced-ferredoxins  (system)
   Genes: NQ536_RS04405 or NQ536_RS04410 or NQ536_RS04420
Subsystem: L-glutamate degradation VII (to butanoate)

1. pyruvate synthase;pyruvate:ferredoxin oxidoreductase;pyruvate ferredoxin oxidoreductase;pyruvate-ferredoxin oxidoreductase, EC 1.2.7.1
   CoA + 2 Oxidized-ferredoxins + pyruvate <-> acetyl-CoA + CO2 + H+ + 2 Reduced-ferredoxins  (system)
   Genes: NQ536_RS04405 or NQ536_RS04410 or NQ536_RS04420
Subsystem: pyruvate fermentation to acetate I

1. pyruvate synthase;pyruvate:ferredoxin oxidoreductase;pyruvate ferredoxin oxidoreductase;pyruvate-ferredoxin oxidoreductase, EC 1.2.7.1
   CoA + 2 Oxidized-ferredoxins + pyruvate <-> acetyl-CoA + CO2 + H+ + 2 Reduced-ferredoxins  (system)
   Genes: NQ536_RS04405 or NQ536_RS04410 or NQ536_RS04420
Subsystem: pyruvate fermentation to acetate III

1. pyruvate synthase;pyruvate:ferredoxin oxidoreductase;pyruvate ferredoxin oxidoreductase;pyruvate-ferredoxin oxidoreductase, EC 1.2.7.1
   CoA + 2 Oxidized-ferredoxins + pyruvate <-> acetyl-CoA + CO2 + H+ + 2 Reduced-ferredoxins  (system)
   Genes: NQ536_RS04405 or NQ536_RS04410 or NQ536_RS04420
Subsystem: pyruvate fermentation to acetate VI

1. pyruvate synthase;pyruvate:ferredoxin oxidoreductase;pyruvate ferredoxin oxidoreductase;pyruvate-ferredoxin oxidoreductase, EC 1.2.7.1
   CoA + 2 Oxidized-ferredoxins + pyruvate <-> acetyl-CoA + CO2 + H+ + 2 Reduced-ferredoxins  (system)
   Genes: NQ536_RS04405 or NQ536_RS04410 or NQ536_RS04420
Subsystem: pyruvate fermentation to acetate VII

1. pyruvate synthase;pyruvate:ferredoxin oxidoreductase;pyruvate ferredoxin oxidoreductase;pyruvate-ferredoxin oxidoreductase, EC 1.2.7.1
   CoA + 2 Oxidized-ferredoxins + pyruvate <-> acetyl-CoA + CO2 + H+ + 2 Reduced-ferredoxins  (system)
   Genes: NQ536_RS04405 or NQ536_RS04410 or NQ536_RS04420
Subsystem: pyruvate fermentation to ethanol III

1. pyruvate synthase;pyruvate:ferredoxin oxidoreductase;pyruvate ferredoxin oxidoreductase;pyruvate-ferredoxin oxidoreductase, EC 1.2.7.1
   CoA + 2 Oxidized-ferredoxins + pyruvate <-> acetyl-CoA + CO2 + H+ + 2 Reduced-ferredoxins  (system)
   Genes: NQ536_RS04405 or NQ536_RS04410 or NQ536_RS04420
2. pyruvate formate-lyase;pyruvate formate lyase, EC 2.3.1.54
   acetyl-CoA + formate <-> CoA + pyruvate  (system)
   Genes: pflB
Subsystem: reductive monocarboxylic acid cycle

1. thioredoxin reductase, EC 1.8.1.9
   NADPH + Ox-Thioredoxin + H+ -> NADP+ + Red-Thioredoxin  (system)
   Genes: NQ536_RS01955
Subsystem: thioredoxin pathway

1. 3-dehydroquinate dehydratase, EC 4.2.1.10
   3-dehydroquinate <-> 3-dehydroshikimate + H2O  (system)
   Genes: aroD
Subsystem: gallate biosynthesis

1. 3-dehydroquinate dehydratase, EC 4.2.1.10
   3-dehydroquinate <-> 3-dehydroshikimate + H2O  (system)
   Genes: aroD
Subsystem: quinate degradation I

1. 3-dehydroquinate dehydratase, EC 4.2.1.10
   3-dehydroquinate <-> 3-dehydroshikimate + H2O  (system)
   Genes: aroD
Subsystem: quinate degradation II

1. biotin synthase, EC 2.8.1.6
   dethiobiotin + 2 Reduced-2Fe-2S-Ferredoxins + 2 S-Adenosyl-L-methionine + S-sulfanyl-[sulfur acceptor] -> biotin + 2 5'-deoxyadenosine + 2 L-methionine + 2 Oxidized-2Fe-2S-Ferredoxins + Unsulfurated-Sulfur-Acceptors  (system)
   Genes: bioB
Subsystem: biotin biosynthesis from 8-amino-7-oxononanoate I

1. biotin synthase, EC 2.8.1.6
   dethiobiotin + 2 Reduced-2Fe-2S-Ferredoxins + 2 S-Adenosyl-L-methionine + S-sulfanyl-[sulfur acceptor] -> biotin + 2 5'-deoxyadenosine + 2 L-methionine + 2 Oxidized-2Fe-2S-Ferredoxins + Unsulfurated-Sulfur-Acceptors  (system)
   Genes: bioB
Subsystem: biotin biosynthesis from 8-amino-7-oxononanoate II

1. choline-phosphate cytidylyltransferase;CTP:phosphocholine cytidylyltransferase;cholinephosphate cytidylyltransferase, EC 2.7.7.15
   CTP + phosphocholine + H+ -> CDP-choline + diphosphate  (system)
   Genes: NQ536_RS00965
Subsystem: choline biosynthesis III

1. choline-phosphate cytidylyltransferase;CTP:phosphocholine cytidylyltransferase;cholinephosphate cytidylyltransferase, EC 2.7.7.15
   CTP + phosphocholine + H+ -> CDP-choline + diphosphate  (system)
   Genes: NQ536_RS00965
Subsystem: phosphatidylcholine biosynthesis II

1. nicotinamide mononucleotide adenylyltransferase;NMN adenylyltransferase, EC 2.7.7.1
   ATP + beta-nicotinamide D-ribonucleotide + H+ -> NAD+ + diphosphate  (system)
   Genes: WP_049937848.1
Subsystem: NAD biosynthesis III (from nicotinamide)

1. ribosylnicotineamide kinase;nicotinamide riboside kinase;ribosylnicotinamide kinase, EC 2.7.1.22
   ATP + 1-(beta-D ribofuranosyl)nicotinamide -> ADP + beta-nicotinamide D-ribonucleotide + H+  (system)
   Genes: WP_049937848.1
2. nicotinamide mononucleotide adenylyltransferase;NMN adenylyltransferase, EC 2.7.7.1
   ATP + beta-nicotinamide D-ribonucleotide + H+ -> NAD+ + diphosphate  (system)
   Genes: WP_049937848.1
Subsystem: NAD salvage pathway IV (from nicotinamide riboside)

1. undecaprenyl-phosphate glucose phosphotransferase, EC 2.7.8.31
   UDP-alpha-D-glucose + di-trans,octa-cis-undecaprenyl phosphate -> alpha-D-glucopyranosyl-diphosphoundecaprenol + UMP  (system)
   Genes: WP_119203111.1
Subsystem: acetan biosynthesis

1. undecaprenyl-phosphate glucose phosphotransferase, EC 2.7.8.31
   UDP-alpha-D-glucose + di-trans,octa-cis-undecaprenyl phosphate -> alpha-D-glucopyranosyl-diphosphoundecaprenol + UMP  (system)
   Genes: WP_119203111.1
Subsystem: xanthan biosynthesis

1. farnesyl diphosphate phosphohydrolase;farnesyl diphosphate phosphatase, EC 3.6.1.68
   (2E,6E)-farnesyl diphosphate + H2O -> (2E,6E)-farnesyl phosphate + H+ + phosphate  (system)
   Genes: NQ536_RS03110
   Evidence: PMID 19168029
Subsystem: juvenile hormone III biosynthesis I

1. glyceraldehyde reductase
   CPD0-1551 + NADH-P-OR-NOP + H+ -> glycerol + NAD(P)+  (system)
   Genes: NQ536_RS13555
   Evidence: PMID 20729354
2. 1,3-dihydroxyacetone reductase
   dihydroxyacetone + NADH-P-OR-NOP + H+ -> glycerol + NAD(P)+  (system)
   Genes: NQ536_RS13555
   Evidence: PMID 20729354
Subsystem: cytidine-5'-diphosphate-glycerol biosynthesis

1. purine ribonucleoside:arsenate alpha-D-ribosyltransferase, EC 2.4.2.1
   arsenate + Purine-Ribonucleosides -> Purine-Bases + ribose-1-arsenate  (system)
   Genes: NQ536_RS06730
Subsystem: arsenate detoxification I (glutaredoxin)

1. seryl-tRNAsec synthetase;L-serine:tRNASec ligase (AMP-forming), EC 6.1.1.11
   ATP + L-serine + ALA-tRNAs -> AMP + L-seryl-SEC-tRNAs + diphosphate  (system)
   Genes: serS
Subsystem: L-selenocysteine biosynthesis I (bacteria)

1. seryl-tRNAsec synthetase;L-serine:tRNASec ligase (AMP-forming), EC 6.1.1.11
   ATP + L-serine + ALA-tRNAs -> AMP + L-seryl-SEC-tRNAs + diphosphate  (system)
   Genes: serS
Subsystem: L-selenocysteine biosynthesis II (archaea and eukaryotes)

1. cysteinylglycine dipeptidase;Cys-Gly metallodipeptidase, EC 3.4.13.18
   L-cysteinylglycine + H2O -> L-cysteine + glycine  (system)
   Genes: NQ536_RS13640
Subsystem: gamma-glutamyl cycle

1. cysteinylglycine dipeptidase;Cys-Gly metallodipeptidase, EC 3.4.13.18
   L-cysteinylglycine + H2O -> L-cysteine + glycine  (system)
   Genes: NQ536_RS13640
Subsystem: glutathione degradation (DUG pathway - yeast)

1. glutamyl-tRNAGln synthetase, EC 6.1.1.24
   ATP + GLN-tRNAs + L-glutamate -> AMP + L-glutamyl-tRNAGln + diphosphate  (system)
   Genes: gltX
2. aspartyl-tRNAAsn amidotransferase;glutamyl-tRNA(Gln) amidotransferase;glutamyl-tRNAGln amidotransferase, EC 6.3.5.7
   ATP + L-glutamine + L-glutamyl-tRNAGln + H2O -> ADP + Charged-GLN-tRNAs + L-glutamate + H+ + phosphate  (system)
   Genes: gatB or WP_022058845.1
Subsystem: glutaminyl-tRNAgln biosynthesis via transamidation

1. tyramine oxidase, EC 1.4.3.4
   oxygen + tyramine + H2O -> ammonium + hydrogen peroxide + (4-hydroxyphenyl)acetaldehyde  (system)
   Genes: NQ536_RS02470 or NQ536_RS09880
   Evidence: PMID 11729263, 7765483
2. dopamine oxidase, EC 1.4.3.4
   dopamine + oxygen + H2O -> 3,4-dihydroxyphenylacetaldehyde + ammonium + hydrogen peroxide  (system)
   Genes: NQ536_RS02470 or NQ536_RS09880
Subsystem: aromatic biogenic amine degradation (bacteria)